Nucleotide Salvage Pathway in an organism or community that the file does not name
Subsystem of NP_bin_25_pep (JianfengLiu1/Biohydrogen_GEMs_iMeta), a genome-scale metabolic model of an organism or community that the file does not name. It holds 78 reactions and 32 genes.
The model file names no subsystems; reactions are grouped by the subsystem or pathway that their identifiers have in BiGG, VMH, KEGG or MetaCyc, so a group may be only a fragment of its pathway.

reaction | equation | compartment | EC | gene rule | PMID
ADNCYC: Adenylate cyclase | ATP -> CAMP + Diphosphate | cytosol | 4.6.1.1 | - | -
PDE1: 3',5'-cyclic-nucleotide phosphodiesterase | CAMP + H2O -> AMP + H+ | cytosol | 3.1.4.17, 3.1.4.53 | NP_bin_25_GM000083 | -
ATPHs: ATP amine hydrolysis (spontaneous) | ATP + H2O + H+ -> ITP + Ammonium | cytosol | 3.5.4.17, 3.5.4.18 | none (spontaneous) | -
ADK4: Adentylate kinase (ITP) | AMP + ITP <-> ADP + IDP | cytosol | - | - | -
NTP10: Nucleoside-triphosphatase (ITP) | H2O + ITP -> H+ + IDP + Phosphate | cytosol | 3.6.1.5 | NP_bin_25_GM001465 | -
NTPP9: Nucleoside triphosphate pyrophosphorylase (itp) | H2O + ITP -> H+ + IMP + Diphosphate | cytosol | 3.6.1.-, 3.6.1.8, 3.6.1.9 | NP_bin_25_GM000200 or NP_bin_25_GM001383 | -
NTD11: 5'-nucleotidase (IMP) | H2O + IMP -> Inosine + Phosphate | cytosol | 3.1.3.5, 3.1.3.99 | NP_bin_25_GM000419 or NP_bin_25_GM001309 | -
INSK: Insosine kinase | ATP + Inosine -> ADP + H+ + IMP | cytosol | 2.7.1.73 | - | -
PUNP5: Purine-nucleoside phosphorylase (Inosine) | Inosine + Phosphate <-> Hypoxanthine + Alpha-D-Ribose 1-phosphate | cytosol | 2.4.2.1, 2.4.2.15 | NP_bin_25_GM000405 | -
HXPRT: Hypoxanthine phosphoribosyltransferase (Hypoxanthine) | Hypoxanthine + 5-Phospho-alpha-D-ribose 1-diphosphate -> IMP + Diphosphate | cytosol | 2.4.2.8 | NP_bin_25_GM001473 | -
PUNP6: Purine-nucleoside phosphorylase (Deoxyinosine) | Deoxyinosine + Phosphate <-> 2-Deoxy-D-ribose 1-phosphate + Hypoxanthine | cytosol | 2.4.2.1, 2.4.2.4 | NP_bin_25_GM000405 | -
PUNP2: Purine-nucleoside phosphorylase (Deoxyadenosine) | Deoxyadenosine + Phosphate <-> 2-Deoxy-D-ribose 1-phosphate + Adenine | cytosol | 2.4.2.1 | NP_bin_25_GM000405 | -
PUNP4: Purine-nucleoside phosphorylase (Deoxyguanosine) | Deoxyguanosine + Phosphate <-> 2-Deoxy-D-ribose 1-phosphate + Guanine | cytosol | 2.4.2.1, 2.4.2.4 | NP_bin_25_GM000405 | -
GUAPRT: Guanine phosphoribosyltransferase | Guanine + 5-Phospho-alpha-D-ribose 1-diphosphate -> GMP + Diphosphate | cytosol | 2.4.2.22, 2.4.2.7, 2.4.2.8 | NP_bin_25_GM001473 or NP_bin_25_GM001475 | -
GK1: Guanylate kinase (GMP:ATP) | ATP + GMP <-> ADP + GDP | cytosol | 2.7.4.8 | NP_bin_25_GM000756 | -
NTD9: 5'-nucleotidase (GMP) | GMP + H2O -> Guanosine + Phosphate | cytosol | 3.1.3.5 | NP_bin_25_GM000419 or NP_bin_25_GM001309 | -
PUNP3: Purine-nucleoside phosphorylase (Guanosine) | Guanosine + Phosphate <-> Guanine + Alpha-D-Ribose 1-phosphate | cytosol | 2.4.2.1, 2.4.2.15 | NP_bin_25_GM000405 | -
PUNP1: Purine-nucleoside phosphorylase (Adenosine) | Adenosine + Phosphate <-> Adenine + Alpha-D-Ribose 1-phosphate | cytosol | 2.4.2.1 | NP_bin_25_GM000405 | -
ADPT: Adenine phosphoribosyltransferase | Adenine + 5-Phospho-alpha-D-ribose 1-diphosphate -> AMP + Diphosphate | cytosol | 2.4.2.7, 2.4.2.8 | NP_bin_25_GM001475 | -
PUNP7: Purine-nucleoside phosphorylase (Xanthosine) | Phosphate + Xanthosine <-> Alpha-D-Ribose 1-phosphate + Xanthine | cytosol | 2.4.2.-, 2.4.2.1 | NP_bin_25_GM000405 | -
XPPT: Xanthine phosphoribosyltransferase | 5-Phospho-alpha-D-ribose 1-diphosphate + Xanthine -> Diphosphate + Xanthosine 5'-phosphate | cytosol | 2.4.2.22, 2.4.2.8 | NP_bin_25_GM001473 | -
NTD10: 5'-nucleotidase (XMP) | H2O + Xanthosine 5'-phosphate -> Phosphate + Xanthosine | cytosol | 3.1.3.5 | NP_bin_25_GM000419 or NP_bin_25_GM001309 | -
CSND: Cytosine deaminase | Cytosine + H2O + H+ -> Ammonium + Uracil | cytosol | 3.5.4.1 | NP_bin_25_GM000677 | -
UPPRT: Uracil phosphoribosyltransferase | 5-Phospho-alpha-D-ribose 1-diphosphate + Uracil -> Diphosphate + UMP | cytosol | 2.4.2.9 | NP_bin_25_GM001553 | -
NTD2: 5'-nucleotidase (UMP) | H2O + UMP -> Phosphate + Uridine | cytosol | 3.1.3.5 | NP_bin_25_GM000419 or NP_bin_25_GM001309 | -
URIK1: Uridine kinase  ATPUridine | ATP + Uridine -> ADP + H+ + UMP | cytosol | 2.7.1.213, 2.7.1.48 | NP_bin_25_GM000854 | -
UMPK: UMP kinase | ATP + UMP <-> ADP + UDP | cytosol | 2.7.4.14, 2.7.4.22, 2.7.4.4 | NP_bin_25_GM000379 or NP_bin_25_GM001607 | -
URIK2: Uridine kinase (GTP:Uridine) | GTP + Uridine -> GDP + H+ + UMP | cytosol | 2.7.1.48 | NP_bin_25_GM000854 | -
CYTK1: Cytidylate kinase (CMP) | ATP + CMP <-> ADP + CDP | cytosol | 2.7.4.14, 2.7.4.25 | NP_bin_25_GM000379 | -
CDPPH: CDP phosphohydrolase | CDP + H2O -> CMP + H+ + Phosphate | cytosol | 3.6.1.5, 3.6.1.6 | NP_bin_25_GM001727 | -
PYK4: Pyruvate kinase(4) | CDP + H+ + Phosphoenolpyruvate -> CTP + Pyruvate | cytosol | 2.7.1.40 | NP_bin_25_GM000556 | -
NTP5: Nucleoside-triphosphatase (CTP) | CTP + H2O -> CDP + H+ + Phosphate | cytosol | 3.6.1.15, 3.6.1.5 | NP_bin_25_GM001382 or NP_bin_25_GM001465 | -
RNDR3: Ribonucleoside-diphosphate reductase (CDP) | CDP + Reduced thioredoxin -> DCDP + H2O + Oxidized thioredoxin | cytosol | 1.17.4.1 | NP_bin_25_GM000401 | -
CYTK2: Cytidylate kinase (dCMP) | ATP + DCMP <-> ADP + DCDP | cytosol | 2.7.4.13, 2.7.4.14, 2.7.4.25 | NP_bin_25_GM000379 | -
NTPP4: Nucleoside triphosphate pyrophosphorylase (ctp) | CTP + H2O -> CMP + H+ + Diphosphate | cytosol | 3.6.1.65, 3.6.1.8, 3.6.1.9 | NP_bin_25_GM000200 | -
RNTR3: Ribonucleoside triphosphate reductase  CTP | CTP + Reduced thioredoxin -> DCTP + H2O + Oxidized thioredoxin | cytosol | 1.17.4.2 | - | -
DCTPD: DCTP deaminase | DCTP + H2O + H+ -> DUTP + Ammonium | cytosol | 3.5.4.13 | NP_bin_25_GM001552 | -
DUTPDP: DUTP diphosphatase | DUTP + H2O -> DUMP + H+ + Diphosphate | cytosol | 3.6.1.-, 3.6.1.23, 3.6.1.9 | NP_bin_25_GM000200 | -
NTD1: 5'-nucleotidase (dUMP) | DUMP + H2O -> Deoxyuridine + Phosphate | cytosol | 3.1.3.5, 3.1.3.89 | NP_bin_25_GM001309 | -
DURIK1: Deoxyuridine kinase (ATP:Deoxyuridine) | ATP + Deoxyuridine -> ADP + DUMP + H+ | cytosol | 2.7.1.145, 2.7.1.21 | NP_bin_25_GM000100 | -
URIDK2r: Uridylate kinase (dUMP) | ATP + DUMP <-> ADP + DUDP | cytosol | 2.7.4.13, 2.7.4.4, 2.7.4.9 | NP_bin_25_GM001607 | -
NTPP3: Nucleoside triphosphate pyrophosphorylase (dctp) | DCTP + H2O -> DCMP + H+ + Diphosphate | cytosol | 3.6.1.12, 3.6.1.65, 3.6.1.9 | NP_bin_25_GM000200 | -
NTD3: 5'-nucleotidase (dCMP) | DCMP + H2O -> Deoxycytidine + Phosphate | cytosol | 3.1.3.5, 3.1.3.89 | NP_bin_25_GM001309 | -
DCYTD: Deoxycytidine deaminase | Deoxycytidine + H2O + H+ -> Deoxyuridine + Ammonium | cytosol | 3.5.4.5 | NP_bin_25_GM001552 | -
DATPHs: DATP amine hydrolysis (spontaneous) | DATP + H2O + H+ -> DITP(4-) + Ammonium | cytosol | - | none (spontaneous) | -
NTPP10: Nucleoside triphosphate pyrophosphorylase (ditp) | DITP(4-) + H2O -> DIMP C10H12N4O7P + H+ + Diphosphate | cytosol | 3.6.1.-, 3.6.1.66 | NP_bin_25_GM000200 or NP_bin_25_GM001383 | -
NTD12: 5'-nucleotidase (dIMP) | DIMP C10H12N4O7P + H2O -> Deoxyinosine + Phosphate | cytosol | - | NP_bin_25_GM001309 | -
DGUNC: Diguanylate cyclase | 2 GTP -> Cyclic diguanosine monophosphate + 2 Diphosphate | cytosol | - | NP_bin_25_GM000083 or NP_bin_25_GM000471 or NP_bin_25_GM000518 or NP_bin_25_GM001436 or NP_bin_25_GM001450 or NP_bin_25_GM001524 | -
GTPHs: GTP amine hydrolysis (spontaneous) | GTP + H2O + H+ -> Ammonium + XTP | cytosol | - | none (spontaneous) | -
NTPP11: Nucleoside triphosphate pyrophosphorylase (xtp) | H2O + XTP -> H+ + Diphosphate + Xanthosine 5'-phosphate | cytosol | 3.6.1.-, 3.6.1.66 | NP_bin_25_GM001383 | -
GUACYC: Guanylate cyclase | GTP -> 3',5'-Cyclic GMP + Diphosphate | cytosol | 4.6.1.1, 4.6.1.2 | NP_bin_25_GM000471 or NP_bin_25_GM001450 | -
PDE4: 3',5'-cyclic-nucleotide phosphodiesterase | 3',5'-Cyclic GMP + H2O -> GMP + H+ | cytosol | 3.1.4.17, 3.1.4.35 | NP_bin_25_GM000083 or NP_bin_25_GM000518 | -
LDGUNPD: Linear diguanylate phosphodiesterase | 5-Phosphoguanylyl(3->5)guanosine + H2O -> 2 GMP + H+ | cytosol | - | - | -
NDP3: Nucleoside diphosphatase  GDP | GDP + H2O -> GMP + H+ + Phosphate | cytosol | 3.6.1.42, 3.6.1.5, 3.6.1.6 | NP_bin_25_GM001727 | -
NDP7: Nucleoside diphosphatase  UDP | H2O + UDP -> H+ + Phosphate + UMP | cytosol | 3.1.3.2, 3.6.1.5, 3.6.1.6, 3.6.1.9 | NP_bin_25_GM001727 | -
NNATr: Nicotinate-nucleotide adenylyltransferase | ATP + H+ + Nicotinate D-ribonucleotide <-> Deamino-NAD+ + Diphosphate | cytosol | 2.7.7.1, 2.7.7.18 | NP_bin_25_GM000918 | -
NTD4: 5'-nucleotidase (CMP) | CMP + H2O -> Cytidine + Phosphate | cytosol | 3.1.3.5, 3.1.3.91 | NP_bin_25_GM000419 or NP_bin_25_GM001309 | -
CYTDK1: ATP:cytidine 5'-phosphotransferase | ATP + Cytidine -> ADP + CMP + H+ | cytosol | 2.7.1.213, 2.7.1.48 | NP_bin_25_GM000854 | -
CYTDK2: Cytidine kinase (GTP) | Cytidine + GTP -> CMP + GDP + H+ | cytosol | 2.7.1.213, 2.7.1.48 | NP_bin_25_GM000854 | -
NTD7: 5'-nucleotidase (AMP) | AMP + H2O -> Adenosine + Phosphate | cytosol | 3.1.3.5 | NP_bin_25_GM000419 or NP_bin_25_GM001309 | -
NTP3: Nucleoside-triphosphatase (GTP) | GTP + H2O -> GDP + H+ + Phosphate | cytosol | 3.6.1.15, 3.6.1.5, 3.6.5.1, 3.6.5.2, 3.6.5.3, 3.6.5.4, 3.6.5.5, 3.6.5.6 | NP_bin_25_GM000099 or NP_bin_25_GM000295 or NP_bin_25_GM001465 or (NP_bin_25_GM000295 and NP_bin_25_GM000596) | -
NTPP1: Nucleoside triphosphate pyrophosphorylase (dgtp) | DGTP + H2O -> DGMP + H+ + Diphosphate | cytosol | 3.6.1.-, 3.6.1.19, 3.6.1.9 | NP_bin_25_GM000200 | -
DGK1: Deoxyguanylate kinase (dGMP:ATP) | ATP + DGMP <-> ADP + DGDP | cytosol | 2.7.4.12, 2.7.4.13, 2.7.4.8 | NP_bin_25_GM000756 | -
NTD8: 5'-nucleotidase (dGMP) | DGMP + H2O -> Deoxyguanosine + Phosphate | cytosol | 3.1.3.5, 3.1.3.89 | NP_bin_25_GM000419 or NP_bin_25_GM001309 | -
NTPP2: Nucleoside triphosphate pyrophosphorylase (gtp) | GTP + H2O -> GMP + H+ + Diphosphate | cytosol | 3.6.1.-, 3.6.1.8, 3.6.1.9 | NP_bin_25_GM000200 | -
NTPP5: Nucleoside triphosphate pyrophosphorylase (datp) | DATP + H2O -> DAMP + H+ + Diphosphate | cytosol | 3.6.1.19, 3.6.1.9 | NP_bin_25_GM000200 | -
NTD6: 5'-nucleotidase (dAMP) | DAMP + H2O -> Deoxyadenosine + Phosphate | cytosol | 3.1.3.5, 3.1.3.89 | NP_bin_25_GM000419 or NP_bin_25_GM001309 | -
NTPP6: Nucleoside triphosphate pyrophosphorylase (atp) | ATP + H2O -> AMP + H+ + Diphosphate | cytosol | 3.6.1.8, 3.6.1.9 | NP_bin_25_GM000200 | -
NTPP7: Nucleoside triphosphate pyrophosphorylase (dttp) | DTTP + H2O -> DTMP + H+ + Diphosphate | cytosol | 3.6.1.19, 3.6.1.9 | NP_bin_25_GM000200 or NP_bin_25_GM000283 | -
DTMPK: DTMP kinase | ATP + DTMP <-> ADP + DTDP | cytosol | 2.7.4.12, 2.7.4.13, 2.7.4.9 | NP_bin_25_GM000954 | -
NTD5: 5'-nucleotidase (dTMP) | DTMP + H2O -> Phosphate + Thymidine | cytosol | 3.1.3.35, 3.1.3.5, 3.1.3.89 | NP_bin_25_GM001309 | -
TMDK1: Thymidine kinase (ATP:thymidine) | ATP + Thymidine -> ADP + DTMP + H+ | cytosol | 2.7.1.145, 2.7.1.21 | NP_bin_25_GM000100 | -
PYK2: Pyruvate kinase(2) | H+ + Phosphoenolpyruvate + UDP -> Pyruvate + UTP | cytosol | 2.7.1.40 | NP_bin_25_GM000556 | -
NTPP8: Nucleoside triphosphate pyrophosphorylase (utp) | H2O + UTP -> H+ + Diphosphate + UMP | cytosol | 3.6.1.8, 3.6.1.9 | NP_bin_25_GM000200 or NP_bin_25_GM000283 | -
PYK3: Pyruvate kinase(3) | GDP + H+ + Phosphoenolpyruvate -> GTP + Pyruvate | cytosol | 2.7.1.40 | NP_bin_25_GM000556 | -
RNDR1: Ribonucleoside-diphosphate reductase (ADP) | ADP + Reduced thioredoxin -> DADP + H2O + Oxidized thioredoxin | cytosol | 1.17.4.1 | NP_bin_25_GM000401 | -
RNDR2: Ribonucleoside-diphosphate reductase (GDP) | GDP + Reduced thioredoxin -> DGDP + H2O + Oxidized thioredoxin | cytosol | 1.17.4.1 | NP_bin_25_GM000401 | -
RNDR4: Ribonucleoside-diphosphate reductase (UDP) | Reduced thioredoxin + UDP -> DUDP + H2O + Oxidized thioredoxin | cytosol | 1.17.4.1 | NP_bin_25_GM000401 | -

Genes: NP_bin_25_GM001475, NP_bin_25_GM001727, NP_bin_25_GM000677, NP_bin_25_GM000854, NP_bin_25_GM000379, NP_bin_25_GM001552, NP_bin_25_GM000756, NP_bin_25_GM000083, NP_bin_25_GM000471, NP_bin_25_GM000518, NP_bin_25_GM001436, NP_bin_25_GM001450, NP_bin_25_GM001524, NP_bin_25_GM000954, NP_bin_25_GM000100, NP_bin_25_GM000200, NP_bin_25_GM001473, NP_bin_25_GM000918, NP_bin_25_GM001309, NP_bin_25_GM000419, NP_bin_25_GM001465, NP_bin_25_GM000099, NP_bin_25_GM000295, NP_bin_25_GM000596, NP_bin_25_GM001382, NP_bin_25_GM001383, NP_bin_25_GM000283, NP_bin_25_GM000405, NP_bin_25_GM000556, NP_bin_25_GM000401, NP_bin_25_GM001607, NP_bin_25_GM001553